Cysteine Metabolism in an organism or community that the file does not name
Subsystem of NT5040 (franciscozorrilla/melanie_screen_GEMs), a genome-scale metabolic model of an organism or community that the file does not name. It holds 8 reactions and 7 genes.
The model file names no subsystems; reactions are grouped by the subsystem or pathway that their identifiers have in BiGG, VMH, KEGG or MetaCyc, so a group may be only a fragment of its pathway.

1. Alanyl aminopeptidase (cys-gly) (AMPTASECG), EC 3.4.13.18
   Cys-Gly + H2O => L-Cysteine + Glycine  (cytosol)
   Genes: NZ_DS499535_1_19

2. Cysteine synthase  Thiosulfate (AHSERL4), EC 2.5.1.47, 2.5.1.49, 4.2.99.8
   O-Acetyl-L-serine + Reduced thioredoxin + Thiosulfate <=> Acetate + L-Cysteine + H+ + Sulfite + Oxidized thioredoxin  (cytosol)
   Genes: NZ_DS499546_1_64

3. Cysteine desulfurase (CYSDSF)
   L-Cysteine => L-Alanine + Sulfur  (cytosol)
   Genes: NZ_DS499535_1_19

4. Sulfate adenyltransferase (SADT2), EC 2.7.7.4
   ATP + GTP + H2O + Sulfate => Adenosine 5'-phosphosulfate + GDP + Phosphate + Diphosphate  (cytosol)
   Genes: NZ_DS499516_1_159 or NZ_DS499547_1_11

5. Serine O-acetyltransferase (SERAT), EC 2.3.1.30
   Acetyl-CoA + L-Serine <=> O-Acetyl-L-serine + Coenzyme A  (cytosol)
   Genes: NZ_DS499545_1_83

6. Cysteine synthase (CYSS), EC 2.5.1.65
   O-Acetyl-L-serine + Hydrogen sulfide => Acetate + L-Cysteine + H+  (cytosol)
   Genes: NZ_DS499546_1_64 or NZ_DS499550_1_125

7. Cysteine synthase (CYSS_2), EC 2.5.1.47, 2.5.1.65
   O-Acetyl-L-serine + Hydrogen sulfide => Acetate + L-Cysteine  (cytosol)
   Genes: NZ_DS499546_1_64

8. O-acetyl-L-serine sulfhydrylase (SLCYSS), EC 2.5.1.47
   O-Acetyl-L-serine + Thiosulfate => Acetate + S-Sulfo-L-cysteine  (cytosol)
   Genes: NZ_DS499546_1_104 or NZ_DS499546_1_64